Lactobacillus fructivorans KCTC 3543 = DSM 20203 (Tjmoutinho/Lactobacillus): Reactions with no subsystem (part 1 of 2)
Organism: Fructilactobacillus fructivorans
239 reactions and 175 genes.

1. N-Acyl-L-aspartate amidohydrolase (rxn00390_c), EC 3.5.1.15
   H2O + N-Acyl-L-aspartate <-> L-Aspartate + Carboxylic acid  (cytosol)
   Genes: 941770_._4_._peg_._1231

2. aminopeptidase (rxn12637_c), EC 3.4.13.18
   H2O + gly-asp-L <-> Glycine + L-Aspartate  (cytosol)
   Genes: 941770_._4_._peg_._1257

3. Gly-Phe aminopeptidase (rxn12846_c), EC 3.4.11.2
   H2O + Gly-Phe <-> Glycine + L-Phenylalanine  (cytosol)
   Genes: 941770_._4_._peg_._1257

4. aminopeptidase (rxn12641_c), EC 3.4.13.18
   H2O + L-alanylglycine <-> Glycine + L-Alanine  (cytosol)
   Genes: 941770_._4_._peg_._1257

5. Gly-Try aminopeptidase (rxn12847_c), EC 3.4.11.2
   H2O + Gly-Tyr <-> Glycine + L-Tyrosine  (cytosol)
   Genes: 941770_._4_._peg_._1257

6. aminopeptidase (rxn12646_c), EC 3.4.13.18
   H2O + Gly-Gln <-> Glycine + L-Glutamine  (cytosol)
   Genes: 941770_._4_._peg_._1257

7. Gly-Cys aminopeptidase (rxn12844_c), EC 3.4.11.2
   H2O + Gly-Cys <-> Glycine + L-Cysteine  (cytosol)
   Genes: 941770_._4_._peg_._1257

8. methionyl aminopeptidase (rxn12634_c)
   H2O + gly-glu-L <-> L-Glutamate + Glycine  (cytosol)
   Genes: 941770_._4_._peg_._1257

9. 10-Formyltetrahydrofolate:L-glutamate ligase (ADP-forming) (rxn01210_c), EC 6.3.2.12, 6.3.2.17
   ATP + L-Glutamate + 10-Formyltetrahydrofolate -> ADP + Phosphate + H+ + 10-Formyl-THF-L-glutamate  (cytosol)
   Genes: 941770_._4_._peg_._861 and 941770_._4_._peg_._861

10. methionyl aminopeptidase (rxn12640_c)
   H2O + ala-L-glu-L <-> L-Glutamate + L-Alanine  (cytosol)
   Genes: 941770_._4_._peg_._1257

11. 4-Hydroxy-L-glutamate:2-oxoglutarate aminotransferase (rxn02339_c), EC 2.6.1.23
   2-Oxoglutarate + 4-Hydroxy-L-glutamate <-> L-Glutamate + 4-Hydroxy-2-oxoglutarate  (cytosol)
   Genes: 941770_._4_._peg_._1185

12. ATP:L-glutamate 1-phosphotransferase (rxn00181_c), EC 2.7.2.13
   ATP + L-Glutamate + H+ <-> ADP + L-Glutamyl 1-phosphate  (cytosol)
   Genes: 941770_._4_._peg_._777

13. GramPositiveBiomass auto biomass (bio1)
   41.2914 ATP + 0.00793966 NAD + 0.00793966 NADP + 0.00793966 CoA + 0.00793966 FAD + 0.00793966 Pyridoxal phosphate + 0.00793966 S-Adenosyl-L-methionine + 0.261005 L-Glutamate + 0.00793966 Heme + 0.00793966 Mn2+ + 0.409331 Glycine + 0.00793966 Zn2+ + 0.267561 L-Alanine + 0.0424026 GTP + 0.323695 L-Lysine + 0.148326 L-Aspartate + 0.00793966 GSH + 0.00793966 Sulfate + 0.193398 L-Arginine + 0.0261242 CTP + 0.261005 L-Glutamine + 0.216753 L-Serine + 0.00793966 TPP + 0.00793966 Cu2+ + 0.113498 L-Methionine + 0.0282247 UTP + 0.00793966 Ca2+ + 0.0544956 L-Tryptophan + 0.176189 L-Phenylalanine + 41.257 H+ + 0.11104 L-Tyrosine + 0.056954 L-Cysteine + 0.00793966 Tetrahydrofolate + 0.00793966 Cl- + 0.34746 L-Leucine + 0.0164269 dATP + 0.00793966 Putrescine + 0.0819482 L-Histidine + 0.161028 L-Proline + 0.148326 L-Asparagine + 0.00793966 Co2+ + 0.307716 L-Valine + 0.186842 L-Threonine + 0.00793966 Calomide + 0.00793966 10-Formyltetrahydrofolate + 0.00793966 K+ + 0.00793966 Riboflavin + 0.0104496 dGTP + 0.00793966 Mg + 0.00793966 Spermidine + 0.270429 L-Isoleucine + 0.00793966 5-Methyltetrahydrofolate + 0.0104496 dCTP + 0.0164269 TTP + 0.00793966 Siroheme + 0.00180606 Bactoprenyl diphosphate + 0.00793966 Fe2+ + 0.00793966 fe3 + 0.00180606 tcam + 0.00793966 ACP + 0.00793966 2-Demethylmenaquinone 8 + 0.00793966 Menaquinone 8 + 0.00858713 phosphatidylethanolamine dioctadecanoyl + 0.00858713 Phosphatidylglycerol dioctadecanoyl + 0.00793966 Ubiquinone-8 + 0.00180606 Peptidoglycan polymer (n subunits) + 0.00180606 glycerol teichoic acid (n=45), linked, unsubstituted + 0.00180606 glycerol teichoic acid (n=45), linked, D-ala substituted + 0.00180606 glycerol teichoic acid (n=45), linked, glucose substituted + 0.00858713 Diisoheptadecanoylphosphatidylethanolamine + 0.00858713 Dianteisoheptadecanoylphosphatidylethanolamine + 0.00858713 Diisoheptadecanoylphosphatidylglycerol + 0.00858713 Dianteisoheptadecanoylphosphatidylglycerol + 0.00180606 Stearoyllipoteichoic acid (n=24), linked, unsubstituted + 0.00180606 Isoheptadecanoyllipoteichoic acid (n=24), linked, unsubstituted + 0.00180606 Anteisoheptadecanoyllipoteichoic acid (n=24), linked, unsubstituted + 0.00180606 Stearoyllipoteichoic acid (n=24), linked, glucose substituted + 0.00180606 Isoheptadecanoyllipoteichoic acid (n=24), linked, glucose substituted + 0.00180606 Anteisoheptadecanoyllipoteichoic acid (n=24), linked, glucose substituted + 0.00180606 Stearoyllipoteichoic acid (n=24), linked, N-acetyl-D-glucosamine + 0.00180606 Isoheptadecanoyllipoteichoic acid (n=24), linked, N-acetyl-D-glucosamine + 0.00180606 Anteisoheptadecanoyllipoteichoic acid (n=24), linked, N-acetyl-D-glucosamine + 0.00180606 Stearoyllipoteichoic acid (n=24), linked, D-alanine substituted + 0.00180606 Isoheptadecanoyllipoteichoic acid (n=24), linked, D-alanine substituted + 0.00180606 Anteisoheptadecanoyllipoteichoic acid (n=24), linked, D-alanine substituted + 0.00858713 Stearoylcardiolipin (B. subtilis) + 0.00858713 Isoheptadecanoylcardiolipin (B. subtilis) + 0.00858713 Anteisoheptadecanoylcardiolipin (B. subtilis) + Protein biosynthesis + DNA replication + RNA transcription -> 45.354 H2O + 41.257 ADP + 41.2491 Phosphate + 0.184899 PPi + 0.00793966 Dimethylbenzimidazole + 0.00793966 Cobinamide + Biomass + 0.00793966 apo-ACP + 0.00722423 Peptidoglycan polymer (n-1 subunits)  (cytosol)

14. Teichoic acid (glucose substituted) export (rxn10195_c), EC 3.6.3.40
   Prenol-45n teichoic acid-glucose substituted + Peptidoglycan polymer (n-1 subunits) <-> H+ + Undecaprenylphosphate + glycerol teichoic acid (n=45), linked, glucose substituted  (cytosol)
   Genes: 941770_._4_._peg_._261 and 941770_._4_._peg_._797

15. Teichoic acid (unsubstituted) export (rxn10194_c), EC 3.6.3.40
   Prenol-45n teichoic acid + Peptidoglycan polymer (n-1 subunits) <-> H+ + Undecaprenylphosphate + glycerol teichoic acid (n=45), linked, unsubstituted  (cytosol)
   Genes: 941770_._4_._peg_._261 and 941770_._4_._peg_._797

16. Teichoic acid (D-alanine substituted) export (rxn10196_c), EC 3.6.3.40
   Prenol-45n teichoic acid-alanine substituted + Peptidoglycan polymer (n-1 subunits) <-> H+ + Undecaprenylphosphate + glycerol teichoic acid (n=45), linked, D-ala substituted  (cytosol)
   Genes: 941770_._4_._peg_._261 and 941770_._4_._peg_._797

17. Peptidoglycan subunit synthesis (rxn10199_c)
   Undecaprenyl-diphospho-N-acetylmuramoyl--N-acetylglucosamine-L-ala-D-glu-meso-2-6-diaminopimeloyl-D-ala-D-ala + Peptidoglycan polymer (n-1 subunits) <-> Bactoprenyl diphosphate + Peptidoglycan polymer (n subunits)  (cytosol)
   Genes: 941770_._4_._peg_._185 or 941770_._4_._peg_._78

18. methionyl aminopeptidase (rxn12644_c)
   H2O + ala-L-Thr-L <-> L-Alanine + L-Threonine  (cytosol)
   Genes: 941770_._4_._peg_._1257

19. aminopeptidase (rxn12639_c), EC 3.4.13.18
   H2O + Ala-Gln <-> L-Alanine + L-Glutamine  (cytosol)
   Genes: 941770_._4_._peg_._1257

20. aminopeptidase (rxn12633_c), EC 3.4.13.18
   H2O + ala-L-asp-L <-> L-Alanine + L-Aspartate  (cytosol)
   Genes: 941770_._4_._peg_._1257

21. aminopeptidase (rxn12642_c), EC 3.4.13.18
   H2O + Ala-His <-> L-Alanine + L-Histidine  (cytosol)
   Genes: 941770_._4_._peg_._1257

22. methionyl aminopeptidase (rxn12636_c)
   H2O + H+ + met-L-ala-L <-> L-Alanine + L-Methionine  (cytosol)
   Genes: 941770_._4_._peg_._1257

23. aminopeptidase (rxn12635_c), EC 3.4.13.18
   H2O + Gly-Met <-> Glycine + L-Methionine  (cytosol)
   Genes: 941770_._4_._peg_._1257

24. Gly-Leu aminopeptidase (rxn12845_c), EC 3.4.11.2
   H2O + Gly-Leu <-> Glycine + L-Leucine  (cytosol)
   Genes: 941770_._4_._peg_._1257

25. Glycodeoxycholate amidohydrolase (rxn03094_c), EC 3.5.1.24
   H2O + Glycodeoxycholate <-> Glycine + Deoxycholate  (cytosol)
   Genes: 941770_._4_._peg_._265

26. methionyl aminopeptidase (rxn12645_c)
   H2O + gly-asn-L <-> Glycine + L-Asparagine  (cytosol)
   Genes: 941770_._4_._peg_._1257

27. Taurodeoxycholate amidohydrolase (rxn03095_c), EC 3.5.1.24
   H2O + Taurodeoxycholate <-> Taurine + Deoxycholate  (cytosol)
   Genes: 941770_._4_._peg_._265

28. thiazole phosphate synthesis (rxn09310_c)
   ATP + L-Tyrosine + L-Cysteine + 1-deoxy-D-xylulose5-phosphate -> H2O + CO2 + PPi + AMP + L-Alanine + 2 H+ + 4-Methyl-5--2-phosphoethyl-thiazole + 4-Hydroxy-benzylalcohol  (cytosol)
   Genes: 941770_._4_._peg_._368

29. O-Acylcarnitine acylhydrolase (rxn06062_c), EC 3.1.1.28
   H2O + O-Acylcarnitine <-> Carboxylic acid + H+ + Carnitine  (cytosol)
   Genes: 941770_._4_._peg_._768 or 941770_._4_._peg_._799

30. [Acyl-carrier-protein] acetyltransferase (rxn05457_c)
   CoA + Myristoyl-ACP <-> Myristoyl-CoA + ACP  (cytosol)
   Genes: 941770_._4_._peg_._686

31. stearyl-ACP:[acyl-carrier-protein] transferase (rxn05459_c), EC 2.3.1.3
   CoA + H+ + Octodecanoyl-ACP <-> strcoa + ACP  (cytosol)
   Genes: 941770_._4_._peg_._686

32. 13-methyl-tetra-decanoyl-ACP:[acyl-carrier-protein] transferase (rxn05453_c), EC 2.3.1.0
   CoA + 2 H+ + 13-methyl-tetra-decanoyl-ACP <-> fa3coa + ACP  (cytosol)
   Genes: 941770_._4_._peg_._686

33. 2-methylbutanoyl-CoA:[acyl-carrier-protein] transferase (rxn05358_c), EC 2.3.1.0
   2-Methylbutyryl-CoA + ACP <-> CoA + H+ + 2-methylbutyryl-ACP  (cytosol)
   Genes: 941770_._4_._peg_._686

34. 4-methyl-3-oxo-hexanoyl-ACP:malonyl-[acyl-carrier-protein] C-acyltransferase (decarboxylating) (rxn05359_c), EC 2.3.1.0
   Malonyl-acyl-carrierprotein- + 2-methylbutyryl-ACP -> CO2 + ACP + 4-methyl-3-oxo-hexanoyl-ACP  (cytosol)
   Genes: (941770_._4_._peg_._1353 or 941770_._4_._peg_._688) and (941770_._4_._peg_._1355 or 941770_._4_._peg_._684)

35. 2-methylpropionyl-CoA:[acyl-carrier-protein] transferase (rxn05408_c), EC 2.3.1.0
   Isobutyryl-CoA + ACP <-> CoA + H+ + isobutyryl-ACP  (cytosol)
   Genes: 941770_._4_._peg_._686

36. 2-methylpropionyl-ACP:malonyl-[acyl-carrier-protein] C-acyltransferase (decarboxylating) (rxn05409_c), EC 2.3.1.0
   Malonyl-acyl-carrierprotein- + isobutyryl-ACP -> CO2 + ACP + 4-methyl-3-oxo-pentanoyl-ACP  (cytosol)
   Genes: (941770_._4_._peg_._1353 or 941770_._4_._peg_._688) and (941770_._4_._peg_._1355 or 941770_._4_._peg_._684)

37. 14-methyl-hexa-decanoyl-ACP:[acyl-carrier-protein] transferase (rxn05452_c), EC 2.3.1.0
   CoA + 2 H+ + 14-methyl-hexa-decanoyl-ACP <-> fa12coa + ACP  (cytosol)
   Genes: 941770_._4_._peg_._686

38. anteisoheptadecanoyl-1-acylglycerol-3-phosphate O-acyltransferase (rxn10215_c), EC 2.3.1.51
   fa12coa + 1-anteisoheptadecanoyl-sn-glycerol 3-phosphate -> CoA + H+ + 1,2-dianteisoheptadecanoyl-sn-glycerol 3-phosphate  (cytosol)

39. anteisoheptadecanoyl-phosphatidate cytidylyltransferase (rxn10221_c), EC 2.7.7.41
   CTP + 1,2-dianteisoheptadecanoyl-sn-glycerol 3-phosphate <-> PPi + H+ + CDP-1,2-dianteisoheptadecanoylglycerol  (cytosol)
   Genes: 941770_._4_._peg_._298

40. anteisoheptadecanoyl-CDPdiacylglycerol:sn-glycerol-3-phosphate 3-phosphatidyltransferase (rxn10260_c), EC 2.7.8.5
   Glycerol-3-phosphate + CDP-1,2-dianteisoheptadecanoylglycerol <-> CMP + Dianteisoheptadecanoylphosphatidylglycerophosphate  (cytosol)
   Genes: 941770_._4_._peg_._870

41. anteisoheptadecanoyl-Phosphatidylglycerophosphate phosphohydrolase (rxn10266_c), EC 3.1.3.27
   H2O + Dianteisoheptadecanoylphosphatidylglycerophosphate -> Phosphate + H+ + Dianteisoheptadecanoylphosphatidylglycerol  (cytosol)

42. anteisoheptadecanoyl-cardiolipin synthase (rxn10338_c)
   2 Dianteisoheptadecanoylphosphatidylglycerol -> Glycerol + Anteisoheptadecanoylcardiolipin (B. subtilis)  (cytosol)

43. anteisoheptadecanoyl-CDPdiacylglycerol-serine O-phosphatidyltransferase (rxn10227_c), EC 2.7.8.8
   L-Serine + CDP-1,2-dianteisoheptadecanoylglycerol -> CMP + 2 H+ + Dianteisoheptadecanoylphosphatidylserine  (cytosol)

44. anteisoheptadecanoyl-phosphatidylserine decarboxylase (rxn10233_c), EC 4.1.1.65
   2 H+ + Dianteisoheptadecanoylphosphatidylserine -> CO2 + Dianteisoheptadecanoylphosphatidylethanolamine  (cytosol)

45. anteisoheptadecanoyl-phosphatidic acid phosphatase (rxn10239_c), EC 3.1.3.4
   H2O + 1,2-dianteisoheptadecanoyl-sn-glycerol 3-phosphate -> Phosphate + H+ + 1,2-Dianteisoheptadecanoyl-sn-glycerol  (cytosol)

46. anteisoheptadecanoyl-UDP-glucosyltransferase (monoglucosyl) (rxn10284_c)
   UDP-glucose + 1,2-Dianteisoheptadecanoyl-sn-glycerol -> UDP + Monoglucosyl-1,2 dianteisoheptadecanoylglycerol  (cytosol)

47. anteisoheptadecanoyl-UDP-glucosyltransferase (diglucosyl) (rxn10275_c)
   UDP-glucose + Monoglucosyl-1,2 dianteisoheptadecanoylglycerol -> UDP + Diglucosyl-1,2 dianteisoheptadecanoylglycerol  (cytosol)

48. anteisoheptadecanoyl-lipoteichoic acid synthesis (n=24), linked, unsubstituted (rxn10293_c), EC 2.7.8.12
   24 CDPglycerol + Diglucosyl-1,2 dianteisoheptadecanoylglycerol -> 24 CMP + 24 H+ + Anteisoheptadecanoyllipoteichoic acid (n=24), linked, unsubstituted  (cytosol)

49. anteisoheptadecanoyl-lipoteichoic acid synthesis (n=24), unlinked, D-alanine substituted (rxn10320_c)
   24 ATP + 24 D-Alanine + Anteisoheptadecanoyllipoteichoic acid (n=24), linked, unsubstituted -> 24 PPi + 24 AMP + 48 H+ + Anteisoheptadecanoyllipoteichoic acid (n=24), linked, D-alanine substituted  (cytosol)

50. anteisoheptadecanoyl-lipoteichoic acid synthesis (n=24), linked, glucose substituted (rxn10302_c), EC 2.4.1.52
   24 UDP-glucose + Anteisoheptadecanoyllipoteichoic acid (n=24), linked, unsubstituted -> 24 UDP + Anteisoheptadecanoyllipoteichoic acid (n=24), linked, glucose substituted  (cytosol)

51. anteisoheptadecanoyl-lipoteichoic acid synthesis (n=24), linked, N-acetylglucosamine substituted (rxn10311_c), EC 2.7.8.-
   24 UDP-N-acetylglucosamine + Anteisoheptadecanoyllipoteichoic acid (n=24), linked, unsubstituted -> 24 UDP + Anteisoheptadecanoyllipoteichoic acid (n=24), linked, N-acetyl-D-glucosamine  (cytosol)

52. anteisoheptadecanoyl-glycerol-3-phosphate O-acyltransferase (rxn10206_c), EC 2.3.1.15
   Glycerol-3-phosphate + fa12coa -> CoA + 1-anteisoheptadecanoyl-sn-glycerol 3-phosphate  (cytosol)

53. 12-methyl-tetra-decanoyl-ACP:[acyl-carrier-protein] transferase (rxn05451_c), EC 2.3.1.0
   CoA + 2 H+ + 12-methyl-tetra-decanoyl-ACP <-> fa4coa + ACP  (cytosol)
   Genes: 941770_._4_._peg_._686

54. 12-methyl-tridecanoyl-ACP:[acyl-carrier-protein] transferase (rxn05455_c), EC 2.3.1.0
   CoA + 2 H+ + 12-methyl-tridecanoyl-ACP <-> fa1coa + ACP  (cytosol)
   Genes: 941770_._4_._peg_._686

55. 15-methyl-hexa-decanoyl-ACP:[acyl-carrier-protein] transferase (rxn05454_c), EC 2.3.1.0
   CoA + 2 H+ + 15-methyl-hexa-decanoyl-ACP <-> fa11coa + ACP  (cytosol)
   Genes: 941770_._4_._peg_._686

56. isoheptadecanoyl-1-acylglycerol-3-phosphate O-acyltransferase (rxn10214_c), EC 2.3.1.51
   fa11coa + 1-isoheptadecanoyl-sn-glycerol 3-phosphate -> CoA + H+ + 1,2-diisoheptadecanoyl-sn-glycerol 3-phosphate  (cytosol)

57. isoheptadecanoyl-phosphatidate cytidylyltransferase (rxn10220_c), EC 2.7.7.41
   CTP + 1,2-diisoheptadecanoyl-sn-glycerol 3-phosphate <-> PPi + H+ + CDP-1,2-diisoheptadecanoylglycerol  (cytosol)
   Genes: 941770_._4_._peg_._298

58. isoheptadecanoyl-CDPdiacylglycerol:sn-glycerol-3-phosphate 3-phosphatidyltransferase (rxn10259_c), EC 2.7.8.5
   Glycerol-3-phosphate + CDP-1,2-diisoheptadecanoylglycerol <-> CMP + Diisoheptadecanoylphosphatidylglycerophosphate  (cytosol)
   Genes: 941770_._4_._peg_._870

59. isoheptadecanoyl-Phosphatidylglycerophosphate phosphohydrolase (rxn10265_c), EC 3.1.3.27
   H2O + Diisoheptadecanoylphosphatidylglycerophosphate -> Phosphate + H+ + Diisoheptadecanoylphosphatidylglycerol  (cytosol)

60. isoheptadecanoyl-cardiolipin synthase (rxn10337_c)
   2 Diisoheptadecanoylphosphatidylglycerol -> Glycerol + Isoheptadecanoylcardiolipin (B. subtilis)  (cytosol)

61. isoheptadecanoyl-CDPdiacylglycerol-serine O-phosphatidyltransferase (rxn10226_c), EC 2.7.8.8
   L-Serine + CDP-1,2-diisoheptadecanoylglycerol -> CMP + 2 H+ + Diisoheptadecanoylphosphatidylserine  (cytosol)

62. isoheptadecanoyl-phosphatidylserine decarboxylase (rxn10232_c), EC 4.1.1.65
   2 H+ + Diisoheptadecanoylphosphatidylserine -> CO2 + Diisoheptadecanoylphosphatidylethanolamine  (cytosol)

63. isoheptadecanoyl-phosphatidic acid phosphatase (rxn10238_c), EC 3.1.3.4
   H2O + 1,2-diisoheptadecanoyl-sn-glycerol 3-phosphate -> Phosphate + H+ + 1,2-Diisoheptadecanoyl-sn-glycerol  (cytosol)

64. isoheptadecanoyl-UDP-glucosyltransferase (monoglucosyl) (rxn10283_c)
   UDP-glucose + 1,2-Diisoheptadecanoyl-sn-glycerol -> UDP + Monoglucosyl-1,2 diisoheptadecanoylglycerol  (cytosol)

65. isoheptadecanoyl-UDP-glucosyltransferase (diglucosyl) (rxn10274_c)
   UDP-glucose + Monoglucosyl-1,2 diisoheptadecanoylglycerol -> UDP + Diglucosyl-1,2 diisoheptadecanoylglycerol  (cytosol)

66. isoheptadecanoyl-lipoteichoic acid synthesis (n=24), linked, unsubstituted (rxn10292_c), EC 2.7.8.12
   24 CDPglycerol + Diglucosyl-1,2 diisoheptadecanoylglycerol -> 24 CMP + 24 H+ + Isoheptadecanoyllipoteichoic acid (n=24), linked, unsubstituted  (cytosol)

67. isoheptadecanoyl-lipoteichoic acid synthesis (n=24), linked, glucose substituted (rxn10301_c), EC 2.4.1.52
   24 UDP-glucose + Isoheptadecanoyllipoteichoic acid (n=24), linked, unsubstituted -> 24 UDP + Isoheptadecanoyllipoteichoic acid (n=24), linked, glucose substituted  (cytosol)

68. isoheptadecanoyl-lipoteichoic acid synthesis (n=24), linked, N-acetylglucosamine substituted (rxn10310_c), EC 2.7.8.-
   24 UDP-N-acetylglucosamine + Isoheptadecanoyllipoteichoic acid (n=24), linked, unsubstituted -> 24 UDP + Isoheptadecanoyllipoteichoic acid (n=24), linked, N-acetyl-D-glucosamine  (cytosol)

69. isoheptadecanoyl-lipoteichoic acid synthesis (n=24), unlinked, D-alanine substituted (rxn10319_c)
   24 ATP + 24 D-Alanine + Isoheptadecanoyllipoteichoic acid (n=24), linked, unsubstituted -> 24 PPi + 24 AMP + 48 H+ + Isoheptadecanoyllipoteichoic acid (n=24), linked, D-alanine substituted  (cytosol)

70. isoheptadecanoyl-glycerol-3-phosphate O-acyltransferase (rxn10205_c), EC 2.3.1.15
   Glycerol-3-phosphate + fa11coa -> CoA + 1-isoheptadecanoyl-sn-glycerol 3-phosphate  (cytosol)

71. 14-methyl-pentadecanoyl-ACP:[acyl-carrier-protein] transferase (rxn05456_c), EC 2.3.1.0
   CoA + 2 H+ + 14-methyl-pentadecanoyl-ACP <-> fa6coa + ACP  (cytosol)
   Genes: 941770_._4_._peg_._686

72. 3-methylbutanoyl-CoA:[acyl-carrier-protein] transferase (rxn05383_c), EC 2.3.1.0
   Isovaleryl-CoA + ACP <-> CoA + H+ + isovaleryl-ACP  (cytosol)
   Genes: 941770_._4_._peg_._686

73. 3-methylbutanoyl-ACP:malonyl-[acyl-carrier-protein] C-acyltransferase (decarboxylating) (rxn05384_c), EC 2.3.1.0
   Malonyl-acyl-carrierprotein- + isovaleryl-ACP -> CO2 + ACP + 5-methyl-3-oxo-hexanoyl-ACP  (cytosol)
   Genes: (941770_._4_._peg_._1353 or 941770_._4_._peg_._688) and (941770_._4_._peg_._1355 or 941770_._4_._peg_._684)

74. 5-methyl-3-oxo-hexanoyl-ACP:NADP+ oxidoreductase (rxn05385_c), EC 1.1.1.0
   NADPH + H+ + 5-methyl-3-oxo-hexanoyl-ACP -> NADP + 5-methyl-3-hydroxy-hexanoyl-ACP  (cytosol)

75. 5-methyl-3-hydroxy-hexanoyl-ACP hydro-lyase (rxn05386_c), EC 4.2.1.0
   5-methyl-3-hydroxy-hexanoyl-ACP -> H2O + 5-methyl-trans-hex-2-enoyl-ACP  (cytosol)

76. 5-methyl-trans-hex-2-enoyl-ACP:NAD+ oxidoreductase (A-specific) (rxn05439_c), EC 1.3.1.0
   NADH + H+ + 5-methyl-trans-hex-2-enoyl-ACP -> NAD + 5-methyl-hexanoyl-ACP  (cytosol)
   Genes: 941770_._4_._peg_._1357

77. 5-methyl-hexanoyl-ACP:malonyl-[acyl-carrier-protein] C-acyltransferase (decarboxylating) (rxn05388_c), EC 2.3.1.0
   Malonyl-acyl-carrierprotein- + 5-methyl-hexanoyl-ACP -> CO2 + ACP + 7-methyl-3-oxo-octanoyl-ACP  (cytosol)
   Genes: (941770_._4_._peg_._1353 or 941770_._4_._peg_._688) and (941770_._4_._peg_._1355 or 941770_._4_._peg_._684)

78. 7-methyl-3-oxo-octanoyl-ACP:NADP+ oxidoreductase (rxn05389_c), EC 1.1.1.0
   NADPH + H+ + 7-methyl-3-oxo-octanoyl-ACP -> NADP + 7-methyl-3-hydroxy-octanoyl-ACP  (cytosol)

79. 7-methyl-3-hydroxy-octanoyl-ACP hydro-lyase (rxn05390_c), EC 4.2.1.0
   7-methyl-3-hydroxy-octanoyl-ACP -> H2O + 7-methyl-trans-oct-2-enoyl-ACP  (cytosol)

80. 7-methyl-trans-oct-2-enoyl-ACP:NAD+ oxidoreductase (A-specific) (rxn05440_c), EC 1.3.1.0
   NADH + H+ + 7-methyl-trans-oct-2-enoyl-ACP -> NAD + 7-methyl-octanoyl-ACP  (cytosol)
   Genes: 941770_._4_._peg_._1357

81. 7-methyl-octanoyl-ACP:malonyl-[acyl-carrier-protein] C-acyltransferase (decarboxylating) (rxn05392_c), EC 2.3.1.0
   Malonyl-acyl-carrierprotein- + 7-methyl-octanoyl-ACP -> CO2 + ACP + 9-methyl-3-oxo-decanoyl-ACP  (cytosol)
   Genes: (941770_._4_._peg_._1353 or 941770_._4_._peg_._688) and (941770_._4_._peg_._1355 or 941770_._4_._peg_._684)

82. 9-methyl-3-oxo-decanoyl-ACP:NADP+ oxidoreductase (rxn05393_c), EC 1.1.1.0
   NADPH + H+ + 9-methyl-3-oxo-decanoyl-ACP -> NADP + 9-methyl-3-hydroxy-decanoyl-ACP  (cytosol)

83. 9-methyl-3-hydroxy-decanoyl-ACP hydro-lyase (rxn05394_c), EC 4.2.1.0
   9-methyl-3-hydroxy-decanoyl-ACP -> H2O + 9-methyl-trans-dec-2-enoyl-ACP  (cytosol)

84. 9-methyl-trans-dec-2-enoyl-ACP:NAD+ oxidoreductase (A-specific) (rxn05441_c), EC 1.3.1.0
   NADH + H+ + 9-methyl-trans-dec-2-enoyl-ACP -> NAD + 9-methyl-decanoyl-ACP  (cytosol)
   Genes: 941770_._4_._peg_._1357

85. 9-methyl-decanoyl-ACP:malonyl-[acyl-carrier-protein] C-acyltransferase (decarboxylating) (rxn05396_c), EC 2.3.1.0
   Malonyl-acyl-carrierprotein- + 9-methyl-decanoyl-ACP -> CO2 + ACP + 11-methyl-3-oxo-dodecanoyl-ACP  (cytosol)
   Genes: (941770_._4_._peg_._1353 or 941770_._4_._peg_._688) and (941770_._4_._peg_._1355 or 941770_._4_._peg_._684)

86. 11-methyl-3-oxo-dodecanoyl-ACP:NADP+ oxidoreductase (rxn05397_c), EC 1.1.1.0
   NADPH + H+ + 11-methyl-3-oxo-dodecanoyl-ACP -> NADP + 11-methyl-3-hydroxy-dodecanoyl-ACP  (cytosol)

87. 11-methyl-3-hydroxy-dodecanoyl-ACP hydro-lyase (rxn05398_c), EC 4.2.1.0
   11-methyl-3-hydroxy-dodecanoyl-ACP -> H2O + 11-methyl-trans-dodec-2-enoyl-ACP  (cytosol)

88. 11-methyl-trans-dodec-2-enoyl-ACP:NAD+ oxidoreductase (A-specific) (rxn05442_c), EC 1.3.1.0
   NADH + H+ + 11-methyl-trans-dodec-2-enoyl-ACP -> NAD + 11-methyl-dodecanoyl-ACP  (cytosol)
   Genes: 941770_._4_._peg_._1357

89. 11-methyl-dodecanoyl-ACP:malonyl-[acyl-carrier-protein] C-acyltransferase (decarboxylating) (rxn05400_c), EC 2.3.1.0
   Malonyl-acyl-carrierprotein- + 11-methyl-dodecanoyl-ACP -> CO2 + ACP + 13-methyl-3-oxo-tetra-decanoyl-ACP  (cytosol)
   Genes: (941770_._4_._peg_._1353 or 941770_._4_._peg_._688) and (941770_._4_._peg_._1355 or 941770_._4_._peg_._684)

90. 13-methyl-3-oxo-tetra-decanoyl-ACP:NADP+ oxidoreductase (rxn05401_c), EC 1.1.1.0
   NADPH + H+ + 13-methyl-3-oxo-tetra-decanoyl-ACP -> NADP + 13-methyl-3-hydroxy-tetra-decanoyl-ACP  (cytosol)

91. 13-methyl-3-hydroxy-tetra-decanoyl-ACP hydro-lyase (rxn05402_c), EC 4.2.1.0
   13-methyl-3-hydroxy-tetra-decanoyl-ACP -> H2O + 13-methyl-trans-tetra-dec-2-enoyl-ACP  (cytosol)

92. 13-methyl-trans-tetra-dec-2-enoyl-ACP:NAD+ oxidoreductase (A-specific) (rxn05443_c), EC 1.3.1.0
   NADH + H+ + 13-methyl-trans-tetra-dec-2-enoyl-ACP -> NAD + 13-methyl-tetra-decanoyl-ACP  (cytosol)
   Genes: 941770_._4_._peg_._1357

93. 13-methyl-tetra-decanoyl-ACP:malonyl-[acyl-carrier-protein] C-acyltransferase (decarboxylating) (rxn05404_c), EC 2.3.1.0
   Malonyl-acyl-carrierprotein- + 13-methyl-tetra-decanoyl-ACP -> CO2 + ACP + 15-methyl-3-oxo-hexa-decanoyl-ACP  (cytosol)
   Genes: (941770_._4_._peg_._1353 or 941770_._4_._peg_._688) and (941770_._4_._peg_._1355 or 941770_._4_._peg_._684)

94. 15-methyl-3-oxo-hexa-decanoyl-ACP:NADP+ oxidoreductase (rxn05405_c), EC 1.1.1.0
   NADPH + H+ + 15-methyl-3-oxo-hexa-decanoyl-ACP -> NADP + 15-methyl-3-hydroxy-hexa-decanoyl-ACP  (cytosol)

95. 15-methyl-3-hydroxy-hexa-decanoyl-ACP hydro-lyase (rxn05406_c), EC 4.2.1.0
   15-methyl-3-hydroxy-hexa-decanoyl-ACP -> H2O + 15-methyl-trans-hexa-dec-2-enoyl-ACP  (cytosol)

96. 15-methyl-trans-hexa-dec-2-enoyl-ACP:NAD+ oxidoreductase (A-specific) (rxn05444_c), EC 1.3.1.0
   NADH + H+ + 15-methyl-trans-hexa-dec-2-enoyl-ACP -> NAD + 15-methyl-hexa-decanoyl-ACP  (cytosol)
   Genes: 941770_._4_._peg_._1357

97. 4-methyl-3-oxo-hexanoyl-ACP:NADP+ oxidoreductase (rxn05360_c), EC 1.1.1.0
   NADPH + H+ + 4-methyl-3-oxo-hexanoyl-ACP -> NADP + 4-methyl-3-hydroxy-hexanoyl-ACP  (cytosol)

98. 4-methyl-3-hydroxy-hexanoyl-ACP hydro-lyase (rxn05361_c), EC 4.2.1.0
   4-methyl-3-hydroxy-hexanoyl-ACP -> H2O + 4-methyl-trans-hex-2-enoyl-ACP  (cytosol)

99. 4-methyl-trans-hex-2-enoyl-ACP:NAD+ oxidoreductase (A-specific) (rxn05433_c), EC 1.3.1.0
   NADH + H+ + 4-methyl-trans-hex-2-enoyl-ACP -> NAD + 4-methyl-hexanoyl-ACP  (cytosol)
   Genes: 941770_._4_._peg_._1357

100. 4-methyl-hexanoyl-ACP:malonyl-[acyl-carrier-protein] C-acyltransferase (decarboxylating) (rxn05363_c), EC 2.3.1.0
   Malonyl-acyl-carrierprotein- + 4-methyl-hexanoyl-ACP -> CO2 + ACP + 6-methyl-3-oxo-octanoyl-ACP  (cytosol)
   Genes: (941770_._4_._peg_._1353 or 941770_._4_._peg_._688) and (941770_._4_._peg_._1355 or 941770_._4_._peg_._684)

101. 6-methyl-3-oxo-octanoyl-ACP:NADP+ oxidoreductase (rxn05364_c), EC 1.1.1.0
   NADPH + H+ + 6-methyl-3-oxo-octanoyl-ACP -> NADP + 6-methyl-3-hydroxy-octanoyl-ACP  (cytosol)

102. 6-methyl-3-hydroxy-octanoyl-ACP hydro-lyase (rxn05365_c), EC 4.2.1.0
   6-methyl-3-hydroxy-octanoyl-ACP -> H2O + 6-methyl-trans-oct-2-enoyl-ACP  (cytosol)

103. 6-methyl-trans-oct-2-enoyl-ACP:NAD+ oxidoreductase (A-specific) (rxn05434_c), EC 1.3.1.0
   NADH + H+ + 6-methyl-trans-oct-2-enoyl-ACP -> NAD + 6-methyl-octanoyl-ACP  (cytosol)
   Genes: 941770_._4_._peg_._1357

104. 6-methyl-octanoyl-ACP:malonyl-[acyl-carrier-protein] C-acyltransferase (decarboxylating) (rxn05367_c), EC 2.3.1.0
   Malonyl-acyl-carrierprotein- + 6-methyl-octanoyl-ACP -> CO2 + ACP + 8-methyl-3-oxo-decanoyl-ACP  (cytosol)
   Genes: (941770_._4_._peg_._1353 or 941770_._4_._peg_._688) and (941770_._4_._peg_._1355 or 941770_._4_._peg_._684)

105. 8-methyl-3-oxo-decanoyl-ACP:NADP+ oxidoreductase (rxn05368_c), EC 1.1.1.0
   NADPH + H+ + 8-methyl-3-oxo-decanoyl-ACP -> NADP + 8-methyl-3-hydroxy-decanoyl-ACP  (cytosol)

106. 8-methyl-3-hydroxy-decanoyl-ACP hydro-lyase (rxn05369_c), EC 4.2.1.0
   8-methyl-3-hydroxy-decanoyl-ACP -> H2O + 8-methyl-trans-dec-2-enoyl-ACP  (cytosol)

107. 8-methyl-trans-dec-2-enoyl-ACP:NAD+ oxidoreductase (A-specific) (rxn05435_c), EC 1.3.1.0
   NADH + H+ + 8-methyl-trans-dec-2-enoyl-ACP -> NAD + 8-methyl-decanoyl-ACP  (cytosol)
   Genes: 941770_._4_._peg_._1357

108. 8-methyl-decanoyl-ACP:malonyl-[acyl-carrier-protein] C-acyltransferase (decarboxylating) (rxn05371_c), EC 2.3.1.0
   Malonyl-acyl-carrierprotein- + 8-methyl-decanoyl-ACP -> CO2 + ACP + 10-methyl-3-oxo-dodecanoyl-ACP  (cytosol)
   Genes: (941770_._4_._peg_._1353 or 941770_._4_._peg_._688) and (941770_._4_._peg_._1355 or 941770_._4_._peg_._684)

109. 10-methyl-3-oxo-dodecanoyl-ACP:NADP+ oxidoreductase (rxn05372_c), EC 1.1.1.0
   NADPH + H+ + 10-methyl-3-oxo-dodecanoyl-ACP -> NADP + 10-methyl-3-hydroxy-dodecanoyl-ACP  (cytosol)

110. 10-methyl-3-hydroxy-dodecanoyl-ACP hydro-lyase (rxn05373_c), EC 4.2.1.0
   10-methyl-3-hydroxy-dodecanoyl-ACP -> H2O + 10-methyl-trans-dodec-2-enoyl-ACP  (cytosol)

111. 10-methyl-trans-dodec-2-enoyl-ACP:NAD+ oxidoreductase (A-specific) (rxn05436_c), EC 1.3.1.0
   NADH + H+ + 10-methyl-trans-dodec-2-enoyl-ACP -> NAD + 10-methyl-dodecanoyl-ACP  (cytosol)
   Genes: 941770_._4_._peg_._1357

112. 10-methyl-dodecanoyl-ACP:malonyl-[acyl-carrier-protein] C-acyltransferase (decarboxylating) (rxn05375_c), EC 2.3.1.0
   Malonyl-acyl-carrierprotein- + 10-methyl-dodecanoyl-ACP -> CO2 + ACP + 12-methyl-3-oxo-tetra-decanoyl-ACP  (cytosol)
   Genes: (941770_._4_._peg_._1353 or 941770_._4_._peg_._688) and (941770_._4_._peg_._1355 or 941770_._4_._peg_._684)

113. 12-methyl-3-oxo-tetra-decanoyl-ACP:NADP+ oxidoreductase (rxn05376_c), EC 1.1.1.0
   NADPH + H+ + 12-methyl-3-oxo-tetra-decanoyl-ACP -> NADP + 12-methyl-3-hydroxy-tetra-decanoyl-ACP  (cytosol)

114. 12-methyl-3-hydroxy-tetra-decanoyl-ACP hydro-lyase (rxn05377_c), EC 4.2.1.0
   12-methyl-3-hydroxy-tetra-decanoyl-ACP -> H2O + 12-methyl-trans-tetra-dec-2-enoyl-ACP  (cytosol)

115. 12-methyl-trans-tetra-dec-2-enoyl-ACP:NAD+ oxidoreductase (A-specific) (rxn05437_c), EC 1.3.1.0
   NADH + H+ + 12-methyl-trans-tetra-dec-2-enoyl-ACP -> NAD + 12-methyl-tetra-decanoyl-ACP  (cytosol)
   Genes: 941770_._4_._peg_._1357

116. 12-methyl-tetra-decanoyl-ACP:malonyl-[acyl-carrier-protein] C-acyltransferase (decarboxylating) (rxn05379_c), EC 2.3.1.0
   Malonyl-acyl-carrierprotein- + 12-methyl-tetra-decanoyl-ACP -> CO2 + ACP + 14-methyl-3-oxo-hexa-decanoyl-ACP  (cytosol)
   Genes: (941770_._4_._peg_._1353 or 941770_._4_._peg_._688) and (941770_._4_._peg_._1355 or 941770_._4_._peg_._684)